Pathway: Biosynthesis of secondary metabolites - Janthinobacterium sp. LM6 (part 3 of 3)
KEGG pathway jal01110
Organism: Janthinobacterium sp. LM6 (Prokaryotes > Bacteria > Betaproteobacteria > Janthinobacterium)
Genes are placed on KEGG's reference pathway by orthology. The organism may not use every step.

## Further reactions
- Phosphatidylcholine <=> 1,2-Diacyl-sn-glycerol. Phosphatidylcholine + H2O <=> 1,2-Diacyl-sn-glycerol + Choline phosphate (R01312, EC 3.1.4.3). Catalysed by phospholipase C: BZG29_07320.
- 1,2-Diacyl-sn-glycerol <=> Phosphatidate. ATP + 1,2-Diacyl-sn-glycerol <=> ADP + Phosphatidate (R02240, EC 2.7.1.107). Catalysed by diacylglycerol kinase (ATP): BZG29_23355.
- Phosphatidylcholine <=> (9Z,12Z,15Z)-Octadecatrienoic acid. Phosphatidylcholine + H2O <=> 1-Acyl-sn-glycero-3-phosphocholine + (9Z,12Z,15Z)-Octadecatrienoic acid (R07859, EC 3.1.1.4). Catalysed by phospholipase A1/A2: BZG29_15785.
- Phosphatidylcholine <=> (9Z,12Z,15Z)-Octadecatrienoic acid. Phosphatidylcholine + H2O <=> 2-Acyl-sn-glycero-3-phosphocholine + (9Z,12Z,15Z)-Octadecatrienoic acid (R07860, EC 3.1.1.32). Catalysed by phospholipase A1/A2: BZG29_15785.
- Phosphatidylethanolamine <=> 1,2-Diacyl-sn-glycerol. Phosphatidylethanolamine + H2O <=> 1,2-Diacyl-sn-glycerol + Ethanolamine phosphate (R02052, EC 3.1.4.3). Catalysed by phospholipase C: BZG29_07320.
- ADP <=> ATP. ATP + NDP <=> ADP + Nucleoside triphosphate (R00331, EC 2.7.4.6). Catalysed by nucleoside-diphosphate kinase: BZG29_21280.
- L-Glutamate 5-semialdehyde <=> L-Glutamyl 5-phosphate. L-Glutamate 5-semialdehyde + Orthophosphate + NADP+ <=> L-Glutamyl 5-phosphate + NADPH + H+ (R03313, EC 1.2.1.41). Catalysed by glutamate-5-semialdehyde dehydrogenase: BZG29_26790.
- N-Acetyl-L-glutamate 5-semialdehyde <=> N-Acetyl-L-glutamate 5-phosphate. N-Acetyl-L-glutamate 5-semialdehyde + Orthophosphate + NADP+ <=> N-Acetyl-L-glutamate 5-phosphate + NADPH + H+ (R03443, EC 1.2.1.38). Catalysed by N-acetyl-gamma-glutamyl-phosphate reductase: BZG29_04935.
- S-Adenosylmethioninamine + Putrescine <=> Spermidine. S-Adenosylmethioninamine + Putrescine <=> 5'-Methylthioadenosine + Spermidine (R01920, EC 2.5.1.16). Catalysed by spermidine synthase: BZG29_01630, BZG29_11920.
- sn-Glycerol 3-phosphate <=> Glycerone phosphate. sn-Glycerol 3-phosphate + NAD+ <=> Glycerone phosphate + NADH + H+ (R00842, EC 1.1.1.94). Catalysed by glycerol-3-phosphate dehydrogenase (NAD(P)+): BZG29_02595.
- sn-Glycerol 3-phosphate <=> Glycerone phosphate. sn-Glycerol 3-phosphate + NADP+ <=> Glycerone phosphate + NADPH + H+ (R00844, EC 1.1.1.94). Catalysed by glycerol-3-phosphate dehydrogenase (NAD(P)+): BZG29_02595.
- sn-Glycerol 3-phosphate <=> Glycerone phosphate. sn-Glycerol 3-phosphate + FAD <=> Glycerone phosphate + FADH2 (R00848, EC 1.1.5.3). Catalysed by glycerol-3-phosphate dehydrogenase: BZG29_10260, BZG29_18260, BZG29_19395.
- sn-Glycerol 3-phosphate <=> 1-Acyl-sn-glycerol 3-phosphate. Acyl phosphate + sn-Glycerol 3-phosphate <=> 1-Acyl-sn-glycerol 3-phosphate + Orthophosphate (R12241, EC 2.3.1.275). Catalysed by acyl phosphate:glycerol-3-phosphate acyltransferase: BZG29_24510.
- D-Ribulose 5-phosphate <=> D-Xylulose 5-phosphate (R01529, EC 5.1.3.1). Catalysed by ribulose-phosphate 3-epimerase: BZG29_04490.
- 2-Polyprenyl-6-methoxyphenol <=> 2-Polyprenyl-6-methoxy-1,4-benzoquinone. 2-Polyprenyl-6-methoxyphenol + Oxygen <=> 2-Polyprenyl-6-methoxy-1,4-benzoquinone + H2O (R08773, EC 1.14.13.-). Catalysed by 2-octaprenyl-6-methoxyphenol hydroxylase: BZG29_26985.
- 2-Polyprenyl-6-methoxy-1,4-benzoquinone <=> 2-Polyprenyl-3-methyl-6-methoxy-1,4-benzoquinone. 2-Polyprenyl-6-methoxy-1,4-benzoquinone + S-Adenosyl-L-methionine <=> 2-Polyprenyl-3-methyl-6-methoxy-1,4-benzoquinone + S-Adenosyl-L-homocysteine (R08774). Catalysed by demethylmenaquinone methyltransferase / 2-methoxy-6-polyprenyl-1,4-benzoquinol methylase: BZG29_03705.
- 2-Polyprenyl-3-methyl-6-methoxy-1,4-benzoquinone <=> 2-Polyprenyl-3-methyl-5-hydroxy-6-methoxy-1,4-benzoquinone. 2-Polyprenyl-3-methyl-6-methoxy-1,4-benzoquinone + Reduced acceptor + Oxygen <=> 2-Polyprenyl-3-methyl-5-hydroxy-6-methoxy-1,4-benzoquinone + Acceptor + H2O (R08775, EC 1.14.13.-). Catalysed by 3-demethoxyubiquinol 3-hydroxylase: BZG29_04915.
- D-Fructose 6-phosphate <=> D-Fructose 1,6-bisphosphate. ATP + D-Fructose 6-phosphate <=> ADP + D-Fructose 1,6-bisphosphate (R00756, EC 2.7.1.11). Catalysed by ATP-dependent phosphofructokinase / diphosphate-dependent phosphofructokinase: BZG29_26335.
- D-Fructose 1,6-bisphosphate <=> Glycerone phosphate + D-Glyceraldehyde 3-phosphate (R01068, EC 4.1.2.13). Catalysed by fructose-bisphosphate aldolase, class II: BZG29_26215.
- D-Glyceraldehyde 3-phosphate <=> Glycerone phosphate (R01015, EC 5.3.1.1). Catalysed by triosephosphate isomerase (TIM): BZG29_20725.
- D-Glyceraldehyde 3-phosphate <=> 3-Phospho-D-glyceroyl phosphate. D-Glyceraldehyde 3-phosphate + Orthophosphate + NAD+ <=> 3-Phospho-D-glyceroyl phosphate + NADH + H+ (R01061, EC 1.2.1.12). Catalysed by glyceraldehyde 3-phosphate dehydrogenase (phosphorylating): BZG29_06545, BZG29_16660.
- D-Glyceraldehyde 3-phosphate + D-Fructose 6-phosphate <=> D-Erythrose 4-phosphate + D-Xylulose 5-phosphate. D-Fructose 6-phosphate + D-Glyceraldehyde 3-phosphate <=> D-Erythrose 4-phosphate + D-Xylulose 5-phosphate (R01067, EC 2.2.1.1). Catalysed by transketolase: BZG29_06540.
- D-Glyceraldehyde 3-phosphate + Sedoheptulose 7-phosphate <=> D-Xylulose 5-phosphate + D-Ribose 5-phosphate. Sedoheptulose 7-phosphate + D-Glyceraldehyde 3-phosphate <=> D-Ribose 5-phosphate + D-Xylulose 5-phosphate (R01641, EC 2.2.1.1). Catalysed by transketolase: BZG29_06540.
- D-Ribose 5-phosphate <=> 5-Phospho-alpha-D-ribose 1-diphosphate. ATP + D-Ribose 5-phosphate <=> AMP + 5-Phospho-alpha-D-ribose 1-diphosphate (R01049, EC 2.7.6.1). Catalysed by ribose-phosphate pyrophosphokinase: BZG29_03500.
- D-Ribose 5-phosphate <=> D-Ribulose 5-phosphate (R01056, EC 5.3.1.6). Catalysed by ribose 5-phosphate isomerase A: BZG29_22500.
- D-Glyceraldehyde 3-phosphate + Sedoheptulose 7-phosphate <=> D-Erythrose 4-phosphate + D-Fructose 6-phosphate. Sedoheptulose 7-phosphate + D-Glyceraldehyde 3-phosphate <=> D-Erythrose 4-phosphate + D-Fructose 6-phosphate (R08575, EC 2.2.1.2). Catalysed by transaldolase: BZG29_15870, BZG29_22680.
- D-Fructose 6-phosphate <=> D-Fructose 1,6-bisphosphate. D-Fructose 1,6-bisphosphate + H2O <=> D-Fructose 6-phosphate + Orthophosphate (R00762, EC 3.1.3.11). Catalysed by fructose-1,6-bisphosphatase I: BZG29_24020.
- D-Fructose 6-phosphate <=> D-Fructose 1,6-bisphosphate. Diphosphate + D-Fructose 6-phosphate <=> Orthophosphate + D-Fructose 1,6-bisphosphate (R00764, EC 2.7.1.90). Catalysed by ATP-dependent phosphofructokinase / diphosphate-dependent phosphofructokinase: BZG29_26335.
- L-2-Aminoadipate <=> 2-Oxoadipate. L-2-Aminoadipate + 2-Oxoglutarate <=> 2-Oxoadipate + L-Glutamate (R01939, EC 2.6.1.39). Catalysed by 2-aminoadipate transaminase: BZG29_10280.
- 2-Oxoadipate <=> Glutaryl-CoA. 2-Oxoadipate + CoA + NAD+ <=> Glutaryl-CoA + CO2 + NADH + H+ (R01933, EC 1.2.1.-). Catalysed by dihydrolipoyl dehydrogenase: BZG29_00465, BZG29_21365, BZG29_23560; 2-oxoglutarate dehydrogenase E2 component (dihydrolipoamide succinyltransferase): BZG29_21375.
- Glutaryl-CoA <=> Crotonoyl-CoA. Glutaryl-CoA + Electron-transferring flavoprotein <=> Crotonoyl-CoA + Reduced electron-transferring flavoprotein + CO2 (R02488, EC 1.3.8.6). Catalysed by glutaryl-CoA dehydrogenase: BZG29_26825.
- Indole <=> L-Tryptophan. L-Serine + Indole <=> L-Tryptophan + H2O (R00674, EC 4.2.1.20). Catalysed by tryptophan synthase alpha chain: BZG29_21930; tryptophan synthase beta chain: BZG29_21935.
- S-Adenosyl-L-methionine <=> S-Adenosylmethioninamine. S-Adenosyl-L-methionine + H+ <=> S-Adenosylmethioninamine + CO2 (R00178, EC 4.1.1.50). Catalysed by S-adenosylmethionine decarboxylase: BZG29_01610.
- Shikimate <=> 3-Dehydroshikimate. Shikimate + PQQ <=> 3-Dehydroshikimate + PQQH2 (R02415, EC 1.1.5.8). Catalysed by quinate dehydrogenase (quinone): BZG29_14445.
- L-Arginine <=> Agmatine. L-Arginine <=> Agmatine + CO2 (R00566, EC 4.1.1.19). Catalysed by arginine decarboxylase: BZG29_17415.
- Prephenate <=> 3-(4-Hydroxyphenyl)pyruvate. Prephenate + NAD+ <=> 3-(4-Hydroxyphenyl)pyruvate + CO2 + NADH + H+ (R01728, EC 1.3.1.12). Catalysed by prephenate dehydrogenase: BZG29_07675.
- Isocitrate <=> Oxalosuccinate. Isocitrate + NADP+ <=> Oxalosuccinate + NADPH + H+ (R01899, EC 1.1.1.42). Catalysed by isocitrate dehydrogenase: BZG29_08330, BZG29_16930.
- Oxalosuccinate <=> 2-Oxoglutarate. Oxalosuccinate <=> 2-Oxoglutarate + CO2 (R00268, EC 1.1.1.42). Catalysed by isocitrate dehydrogenase: BZG29_08330, BZG29_16930.
- (S)-Malate <=> Oxaloacetate. (S)-Malate + Quinone <=> Oxaloacetate + Hydroquinone (R00361, EC 1.1.5.4). Catalysed by malate dehydrogenase (quinone): BZG29_25270.
- (S)-Malate <=> Fumarate. (S)-Malate <=> Fumarate + H2O (R01082, EC 4.2.1.2). Catalysed by fumarate hydratase, class I: BZG29_06745; fumarate hydratase, class II: BZG29_07355.
- D-Glucose 1-phosphate <=> alpha-D-Glucose 6-phosphate (R00959, EC 5.4.2.2). Catalysed by phosphoglucomutase: BZG29_23690; phosphomannomutase / phosphoglucomutase: BZG29_24940.
- alpha-D-Glucose 6-phosphate <=> beta-D-Glucose 6-phosphate (R02739, EC 5.1.3.15, 5.3.1.9). Catalysed by glucose-6-phosphate 1-epimerase: BZG29_24645; glucose-6-phosphate isomerase: BZG29_22630.
- beta-D-Glucose 6-phosphate <=> D-Glucono-1,5-lactone 6-phosphate. beta-D-Glucose 6-phosphate + NADP+ <=> D-Glucono-1,5-lactone 6-phosphate + NADPH + H+ (R02736, EC 1.1.1.363, 1.1.1.49). Catalysed by glucose-6-phosphate 1-dehydrogenase: BZG29_22645.
- beta-D-Glucose 6-phosphate <=> D-Glucono-1,5-lactone 6-phosphate. beta-D-Glucose 6-phosphate + NAD+ <=> D-Glucono-1,5-lactone 6-phosphate + NADH + H+ (R10907, EC 1.1.1.363). Catalysed by glucose-6-phosphate 1-dehydrogenase: BZG29_22645.
- alpha-D-Glucose 6-phosphate <=> beta-D-Fructose 6-phosphate (R02740, EC 5.3.1.9). Catalysed by glucose-6-phosphate isomerase: BZG29_22630.
- alpha-D-Glucose 6-phosphate <=> D-Fructose 6-phosphate (R13199, EC 5.3.1.9). Catalysed by glucose-6-phosphate isomerase: BZG29_22630.
- D-Glucose 1-phosphate <=> D-Glucose 6-phosphate (R08639, EC 5.4.2.2). Catalysed by phosphoglucomutase: BZG29_23690; phosphomannomutase / phosphoglucomutase: BZG29_24940.
- D-Glucose 6-phosphate <=> D-Glucose. ATP + D-Glucose <=> ADP + D-Glucose 6-phosphate (R00299, EC 2.7.1.2). Catalysed by glucokinase: BZG29_06630, BZG29_12375.
- D-Glucose <=> D-Glucono-1,5-lactone. D-Glucose + Quinone <=> D-Glucono-1,5-lactone + Hydroquinone (R00305, EC 1.1.5.9). Catalysed by glucose dehydrogenase: BZG29_16760.
- D-Gluconic acid <=> 6-Phospho-D-gluconate. ATP + D-Gluconic acid <=> ADP + 6-Phospho-D-gluconate (R01737, EC 2.7.1.12). Catalysed by gluconokinase: BZG29_11680.
- D-Glucose <=> D-Glucono-1,5-lactone. D-Glucose + Ubiquinone <=> D-Glucono-1,5-lactone + Ubiquinol (R06620, EC 1.1.5.2). Catalysed by quinoprotein glucose dehydrogenase: BZG29_09935, BZG29_13970.
- D-Glucose 6-phosphate <=> D-Fructose 6-phosphate (R00771, EC 5.3.1.9). Catalysed by glucose-6-phosphate isomerase: BZG29_22630.
- 1D-myo-Inositol 3-phosphate <=> myo-Inositol. 1D-myo-Inositol 3-phosphate + H2O <=> myo-Inositol + Orthophosphate (R01187, EC 3.1.3.25). Catalysed by myo-inositol-1(or 4)-monophosphatase: BZG29_09750, BZG29_24755.
- myo-Inositol <=> 2,4,6/3,5-Pentahydroxycyclohexanone. myo-Inositol + NAD+ <=> 2,4,6/3,5-Pentahydroxycyclohexanone + NADH + H+ (R01183, EC 1.1.1.18). Catalysed by myo-inositol 2-dehydrogenase / D-chiro-inositol 1-dehydrogenase: BZG29_12430, BZG29_12435, BZG29_24745.
- Starch <=> Maltose + Dextrin. Starch <=> Dextrin + Maltose (R02112, EC 3.2.1.1). Catalysed by alpha-amylase: BZG29_11395.
- Maltodextrin <=> Maltose. Maltodextrin + H2O <=> Maltose (R11262, EC 3.2.1.1). Catalysed by alpha-amylase: BZG29_11395.
- L-Homoserine <=> O-Succinyl-L-homoserine. Succinyl-CoA + L-Homoserine <=> CoA + O-Succinyl-L-homoserine (R01777, EC 2.3.1.46). Catalysed by homoserine O-acetyltransferase/O-succinyltransferase: BZG29_04610.
- Succinate <=> Succinyl-CoA. ATP + Succinate + CoA <=> ADP + Orthophosphate + Succinyl-CoA (R00405, EC 6.2.1.5). Catalysed by succinyl-CoA synthetase alpha subunit: BZG29_26285; succinyl-CoA synthetase beta subunit: BZG29_26290.
- Succinate <=> Fumarate. Quinone + Succinate <=> Hydroquinone + Fumarate (R02164, EC 1.3.5.1). Catalysed by succinate dehydrogenase flavoprotein subunit: BZG29_21410; succinate dehydrogenase iron-sulfur subunit: sdhB (BZG29_21405); succinate dehydrogenase cytochrome b subunit: BZG29_21420; succinate dehydrogenase membrane anchor subunit: BZG29_21415.
- Succinate <=> Succinyl-CoA. Succinyl-CoA + Acetate <=> Acetyl-CoA + Succinate (R10343, EC 2.8.3.18). Catalysed by succinyl-CoA:acetate CoA-transferase: BZG29_21480.
- L-Threonine <=> 2-Oxobutanoate. L-Threonine <=> 2-Oxobutanoate + Ammonia (R00996, EC 4.3.1.19). Catalysed by threonine dehydratase: BZG29_03670; L-serine/L-threonine ammonia-lyase: BZG29_19410.
- Protodeoxyviolaceinic acid <=> Protoviolaceinic acid. Protodeoxyviolaceinic acid + NADH + H+ + Oxygen <=> Protoviolaceinic acid + NAD+ + H2O (R11158, EC 1.14.13.217). Catalysed by protodeoxyviolaceinate monooxygenase: BZG29_16960.
- Protoviolaceinic acid <=> Violaceinic acid. Protoviolaceinic acid + Oxygen + NADH + H+ <=> Violaceinic acid + NAD+ + H2O (R11373, EC 1.14.13.224). Catalysed by violacein synthase: BZG29_16955.
- Penicillin <=> 6-Aminopenicillanate. Penicillin + H2O <=> Carboxylate + 6-Aminopenicillanate (R02170, EC 3.5.1.11). Catalysed by penicillin G amidase: BZG29_19800.
- Penicillin <=> Penicilloic acid. Penicillin + H2O <=> Penicilloic acid (R06363, EC 3.5.2.6). Catalysed by beta-lactamase class A: BZG29_06865.
- Fe-coproporphyrin III <=> Coproporphyrin III. Fe-coproporphyrin III + 2 H+ <=> Coproporphyrin III + Fe2+ (R11329, EC 4.99.1.9). Catalysed by protoporphyrin/coproporphyrin ferrochelatase: BZG29_26505.
- Aminofructose 6-phosphate <=> Iminoerythrose 4-phosphate. Aminofructose 6-phosphate + D-Ribose 5-phosphate <=> Iminoerythrose 4-phosphate + Sedoheptulose 7-phosphate (R06590, EC 2.2.1.1). Catalysed by transketolase: BZG29_06540.
- AMP <=> ADP. ATP + AMP <=> 2 ADP (R00127, EC 2.7.4.3). Catalysed by adenylate kinase: BZG29_07980.
- IMP <=> 1-(5'-Phosphoribosyl)-5-formamido-4-imidazolecarboxamide. IMP + H2O <=> 1-(5'-Phosphoribosyl)-5-formamido-4-imidazolecarboxamide (R01127, EC 3.5.4.10). Catalysed by phosphoribosylaminoimidazolecarboxamide formyltransferase / IMP cyclohydrolase: BZG29_04990.
- IMP <=> Xanthosine 5'-phosphate. IMP + NAD+ + H2O <=> Xanthosine 5'-phosphate + NADH + H+ (R01130, EC 1.1.1.205). Catalysed by IMP dehydrogenase: BZG29_13280.
- Xanthosine 5'-phosphate <=> Xanthine. Xanthosine 5'-phosphate + Diphosphate <=> Xanthine + 5-Phospho-alpha-D-ribose 1-diphosphate (R02142, EC 2.4.2.8). Catalysed by hypoxanthine phosphoribosyltransferase: BZG29_01815.
- Xanthosine 5'-phosphate <=> Xanthosine. Xanthosine 5'-phosphate + H2O <=> Xanthosine + Orthophosphate (R02719, EC 3.1.3.5). Catalysed by 5'-nucleotidase: BZG29_06000, BZG29_17830; 5'/3'-nucleotidase: BZG29_21330.
- Xanthosine <=> Xanthine. Xanthosine + Orthophosphate <=> Xanthine + alpha-D-Ribose 1-phosphate (R02297, EC 2.4.2.1). Catalysed by purine-nucleoside phosphorylase: BZG29_06060; purine/pyrimidine-nucleoside phosphorylase: BZG29_08550.
- L-Asparagine <=> L-Aspartate. L-Asparagine + H2O <=> L-Aspartate + Ammonia (R00485, EC 3.5.1.1). Catalysed by L-asparaginase: BZG29_00275.
- Sulfate <=> Adenylyl sulfate. ATP + Sulfate <=> Diphosphate + Adenylyl sulfate (R00529, EC 2.7.7.4). Catalysed by sulfate adenylyltransferase subunit 1: BZG29_08445; sulfate adenylyltransferase subunit 2: BZG29_08450.
- L-Asparagine <=> L-Aspartate. ATP + L-Aspartate + L-Glutamine + H2O <=> AMP + Diphosphate + L-Asparagine + L-Glutamate (R00578, EC 6.3.5.4). Catalysed by asparagine synthase (glutamine-hydrolysing): BZG29_08175, BZG29_14755.
- Ethanol <=> Acetaldehyde. Ethanol + NADP+ <=> Acetaldehyde + NADPH + H+ (R00746, EC 1.1.1.2). Catalysed by alcohol dehydrogenase (NADP+): BZG29_14440.
- Ethanol <=> Acetaldehyde. Ethanol + NAD+ <=> Acetaldehyde + NADH + H+ (R00754, EC 1.1.1.1). Catalysed by S-(hydroxymethyl)glutathione dehydrogenase / alcohol dehydrogenase: BZG29_04125, BZG29_05100; alcohol dehydrogenase, propanol-preferring: BZG29_15445.
- 5-Phosphoribosylamine <=> 5-Phospho-alpha-D-ribose 1-diphosphate. 5-Phosphoribosylamine + Diphosphate + L-Glutamate <=> L-Glutamine + 5-Phospho-alpha-D-ribose 1-diphosphate + H2O (R01072, EC 2.4.2.14). Catalysed by amidophosphoribosyltransferase: BZG29_21905.
- L-Leucine <=> 4-Methyl-2-oxopentanoate. L-Leucine + 2-Oxoglutarate <=> 4-Methyl-2-oxopentanoate + L-Glutamate (R01090, EC 2.6.1.42). Catalysed by branched-chain amino acid aminotransferase: BZG29_12210.
- Butanoyl-CoA <=> Crotonoyl-CoA. Butanoyl-CoA + FAD <=> FADH2 + Crotonoyl-CoA (R01175, EC 1.3.8.1, 1.3.8.7). Catalysed by butyryl-CoA dehydrogenase: BZG29_00775; acyl-CoA dehydrogenase: BZG29_08060.
- alpha-D-Glucose <=> beta-D-Glucose (R01602, EC 5.1.3.3). Catalysed by aldose 1-epimerase: BZG29_01690, BZG29_02235, BZG29_18220.
- beta-D-Glucose <=> beta-D-Glucose 6-phosphate. ATP + beta-D-Glucose <=> ADP + beta-D-Glucose 6-phosphate (R01600, EC 2.7.1.2). Catalysed by glucokinase: BZG29_06630, BZG29_12375.
- Apo-[acyl-carrier protein] <=> Acyl-carrier protein. CoA + Apo-[acyl-carrier protein] <=> Adenosine 3',5'-bisphosphate + Acyl-carrier protein (R01625, EC 2.7.8.7). Catalysed by holo-[acyl-carrier protein] synthase: BZG29_19880; enterobactin synthetase component D / holo-[acyl-carrier protein] synthase: BZG29_19795.
- alpha-D-Glucose <=> alpha-D-Glucose 6-phosphate. ATP + alpha-D-Glucose <=> ADP + alpha-D-Glucose 6-phosphate (R01786, EC 2.7.1.2). Catalysed by glucokinase: BZG29_06630, BZG29_12375.
- Prunasin <=> Mandelonitrile. Prunasin + H2O <=> Mandelonitrile + D-Glucose (R02558, EC 3.2.1.21). Catalysed by beta-glucosidase: BZG29_16805; beta-glucosidase: BZG29_07935.
- Prunasin <=> Amygdalin. Prunasin + D-Glucose <=> Amygdalin + H2O (R02985, EC 3.2.1.21). Catalysed by beta-glucosidase: BZG29_16805; beta-glucosidase: BZG29_07935.
- (S)-2-Methylbutanoyl-CoA <=> 2-Methylbut-2-enoyl-CoA. (S)-2-Methylbutanoyl-CoA + Acceptor <=> 2-Methylbut-2-enoyl-CoA + Reduced acceptor (R03172, EC 1.3.8.1, 1.3.8.7). Catalysed by butyryl-CoA dehydrogenase: BZG29_00775; acyl-CoA dehydrogenase: BZG29_08060.
- 5-Phosphoribosylamine <=> 5'-Phosphoribosylglycinamide. ATP + 5-Phosphoribosylamine + Glycine <=> ADP + Orthophosphate + 5'-Phosphoribosylglycinamide (R04144, EC 6.3.4.13). Catalysed by phosphoribosylamine---glycine ligase: BZG29_24060.
- 5'-Phosphoribosylglycinamide <=> 5'-Phosphoribosyl-N-formylglycinamide. 10-Formyltetrahydrofolate + 5'-Phosphoribosylglycinamide <=> Tetrahydrofolate + 5'-Phosphoribosyl-N-formylglycinamide (R04325, EC 2.1.2.2). Catalysed by phosphoribosylglycinamide formyltransferase 1: BZG29_23455.
- 5'-Phosphoribosyl-N-formylglycinamide <=> 2-(Formamido)-N1-(5'-phosphoribosyl)acetamidine. ATP + 5'-Phosphoribosyl-N-formylglycinamide + L-Glutamine + H2O <=> ADP + Orthophosphate + 2-(Formamido)-N1-(5'-phosphoribosyl)acetamidine + L-Glutamate (R04463, EC 6.3.5.3). Catalysed by phosphoribosylformylglycinamidine synthase: BZG29_14485.
- 2-(Formamido)-N1-(5'-phosphoribosyl)acetamidine <=> Aminoimidazole ribotide. ATP + 2-(Formamido)-N1-(5'-phosphoribosyl)acetamidine <=> ADP + Orthophosphate + Aminoimidazole ribotide (R04208, EC 6.3.3.1). Catalysed by phosphoribosylformylglycinamidine cyclo-ligase: BZG29_26355.
- Aminoimidazole ribotide <=> 5-Carboxyamino-1-(5-phospho-D-ribosyl)imidazole. ATP + Aminoimidazole ribotide + HCO3- <=> ADP + Orthophosphate + 5-Carboxyamino-1-(5-phospho-D-ribosyl)imidazole (R07404, EC 6.3.4.18). Catalysed by 5-(carboxyamino)imidazole ribonucleotide synthase: BZG29_26200.
- 5-Carboxyamino-1-(5-phospho-D-ribosyl)imidazole <=> 1-(5-Phospho-D-ribosyl)-5-amino-4-imidazolecarboxylate (R07405, EC 5.4.99.18). Catalysed by 5-(carboxyamino)imidazole ribonucleotide mutase: BZG29_26205.
- 1-(5-Phospho-D-ribosyl)-5-amino-4-imidazolecarboxylate <=> 1-(5'-Phosphoribosyl)-5-amino-4-(N-succinocarboxamide)-imidazole. ATP + 1-(5-Phospho-D-ribosyl)-5-amino-4-imidazolecarboxylate + L-Aspartate <=> ADP + Orthophosphate + 1-(5'-Phosphoribosyl)-5-amino-4-(N-succinocarboxamide)-imidazole (R04591, EC 6.3.2.6). Catalysed by phosphoribosylaminoimidazole-succinocarboxamide synthase: BZG29_26210.
- 1-(5'-Phosphoribosyl)-5-amino-4-(N-succinocarboxamide)-imidazole <=> 1-(5'-Phosphoribosyl)-5-amino-4-imidazolecarboxamide. 1-(5'-Phosphoribosyl)-5-amino-4-(N-succinocarboxamide)-imidazole <=> Fumarate + 1-(5'-Phosphoribosyl)-5-amino-4-imidazolecarboxamide (R04559, EC 4.3.2.2). Catalysed by adenylosuccinate lyase: BZG29_27105.
- 1-(5'-Phosphoribosyl)-5-amino-4-imidazolecarboxamide <=> 1-(5'-Phosphoribosyl)-5-formamido-4-imidazolecarboxamide. 10-Formyltetrahydrofolate + 1-(5'-Phosphoribosyl)-5-amino-4-imidazolecarboxamide <=> Tetrahydrofolate + 1-(5'-Phosphoribosyl)-5-formamido-4-imidazolecarboxamide (R04560, EC 2.1.2.3). Catalysed by phosphoribosylaminoimidazolecarboxamide formyltransferase / IMP cyclohydrolase: BZG29_04990.
- 5'-Phosphoribosylglycinamide <=> 5'-Phosphoribosyl-N-formylglycinamide. Formate + ATP + 5'-Phosphoribosylglycinamide <=> ADP + Orthophosphate + 5'-Phosphoribosyl-N-formylglycinamide (R06974, EC 6.3.1.21). Catalysed by phosphoribosylglycinamide formyltransferase 2: BZG29_14695.
- 2-Octaprenyl-6-methoxy-1,4-benzoquinone <=> 2-Octaprenyl-3-methyl-6-methoxy-1,4-benzoquinone. 2-Octaprenyl-6-methoxy-1,4-benzoquinone + S-Adenosyl-L-methionine <=> 2-Octaprenyl-3-methyl-6-methoxy-1,4-benzoquinone + S-Adenosyl-L-homocysteine (R04990). Catalysed by demethylmenaquinone methyltransferase / 2-methoxy-6-polyprenyl-1,4-benzoquinol methylase: BZG29_03705.
- Ethanol <=> Acetaldehyde. Ethanol + 2 Ferricytochrome c <=> 2 Ferrocytochrome c + Acetaldehyde + 2 H+ (R05198, EC 1.1.2.8). Catalysed by alcohol dehydrogenase (cytochrome c): BZG29_05910.
- 2-Octaprenyl-3-methyl-5-hydroxy-6-methoxy-1,4-benzoquinone <=> Ubiquinone-8. 2-Octaprenyl-3-methyl-5-hydroxy-6-methoxy-1,4-benzoquinone + S-Adenosyl-L-methionine <=> Ubiquinone-8 + S-Adenosyl-L-homocysteine (R05614, EC 2.1.1.64). Catalysed by 2-polyprenyl-6-hydroxyphenyl methylase / 3-demethylubiquinone-9 3-methyltransferase: BZG29_07640.
- Ethanol <=> Acetaldehyde. Ethanol + Ubiquinone <=> Acetaldehyde + Ubiquinol (R09479, EC 1.1.5.5). Catalysed by alcohol dehydrogenase (quinone), cytochrome c subunit: BZG29_27555.
- dTDP-6-deoxy-beta-L-talose <=> dTDP-L-rhamnose (R10279, EC 5.1.3.25). Catalysed by dTDP-L-rhamnose 4-epimerase: BZG29_26700.
- UDP-glucose <=> D-Glucose 1-phosphate. UTP + D-Glucose 1-phosphate <=> Diphosphate + UDP-glucose (R00289, EC 2.7.7.9). Catalysed by UTP--glucose-1-phosphate uridylyltransferase: BZG29_13120.
- UDP-glucose <=> Amylose. UDP-glucose + Amylose <=> UDP + Amylose (R00292, EC 2.4.1.11). Catalysed by glycogen synthase: BZG29_14840.
- D-Fructose <=> D-Fructose 6-phosphate. ATP + D-Fructose <=> ADP + D-Fructose 6-phosphate (R00760, EC 2.7.1.4). Catalysed by fructokinase: BZG29_12365.
- Sucrose <=> D-Fructose. Sucrose + H2O <=> D-Fructose + D-Glucose (R00801, EC 3.2.1.20). Catalysed by alpha-glucosidase: BZG29_11420, BZG29_13815.
- UDP-glucose <=> alpha,alpha'-Trehalose 6-phosphate. UDP-glucose + alpha-D-Glucose 6-phosphate <=> UDP + alpha,alpha'-Trehalose 6-phosphate (R02737, EC 2.4.1.15). Catalysed by trehalose 6-phosphate synthase: BZG29_14055.
- alpha,alpha'-Trehalose 6-phosphate <=> alpha,alpha-Trehalose. alpha,alpha'-Trehalose 6-phosphate + H2O <=> alpha,alpha-Trehalose + Orthophosphate (R02778, EC 3.1.3.12). Catalysed by trehalose 6-phosphate phosphatase: BZG29_14060.
- Prephytoene diphosphate <=> all-trans-Phytoene + Diphosphate (R07270, EC 2.5.1.32). Catalysed by 15-cis-phytoene synthase: BZG29_14350.
- Enzyme N6-(dihydrolipoyl)lysine + NAD+ <=> Enzyme N6-(lipoyl)lysine + NADH + H+ (R07618, EC 1.8.1.4). Catalysed by dihydrolipoyl dehydrogenase: BZG29_00465, BZG29_21365, BZG29_23560.

## Other genes on the map
- BZG29_19965: phosphate acyltransferase [K03621; EC 2.3.1.274]
- BZG29_11290: sterol-binding protein [K24843]

## Modules complete in this genome
- Valine/isoleucine biosynthesis, pyruvate => valine / 2-oxobutanoate => isoleucine (M00019)
- Cysteine biosynthesis, serine => cysteine (M00021)
- Shikimate pathway, phosphoenolpyruvate + erythrose-4P => chorismate (M00022)
- Tryptophan biosynthesis, chorismate => tryptophan (M00023)
- Phenylalanine biosynthesis, chorismate => phenylpyruvate => phenylalanine (M00024)
- Riboflavin biosynthesis, plants and bacteria, GTP => riboflavin/FMN/FAD (M00125)
- Histidine biosynthesis, PRPP => histidine (M00026)
- Glyoxylate cycle (M00012)
- Ubiquinone biosynthesis, prokaryotes, chorismate (+ polyprenyl-PP) => ubiquinol (M00117)
- Threonine biosynthesis, aspartate => homoserine => threonine (M00018)
- Heme biosynthesis, plants and bacteria, glutamate => heme (M00121)
- Leucine biosynthesis, 2-oxoisovalerate => 2-oxoisocaproate (M00432)
- dTDP-L-Rha biosynthesis, Glc-1P => dTDP-L-Rha (M00793)
- Violacein biosynthesis, tryptophan => violacein (M00808)
- Ubiquinone biosynthesis, O2-independent, prokaryotes, chorismate (+ polyprenyl-PP) => ubiquinol (M00989)

## Related pathways
- Glycolysis / Gluconeogenesis; Citrate cycle (TCA cycle); Pentose phosphate pathway; Ascorbate and aldarate metabolism; Mycolic acid biosynthesis; Ubiquinone and other terpenoid-quinone biosynthesis; Arginine biosynthesis; Purine metabolism; Alanine, aspartate and glutamate metabolism; Glycine, serine and threonine metabolism; Monobactam biosynthesis; Cysteine and methionine metabolism; Valine, leucine and isoleucine degradation; Valine, leucine and isoleucine biosynthesis; Lysine biosynthesis; Penicillin and cephalosporin biosynthesis; Carbapenem biosynthesis; Histidine metabolism; Tryptophan metabolism; Phenylalanine, tyrosine and tryptophan biosynthesis; Novobiocin biosynthesis; Staurosporine biosynthesis; Cyanoamino acid metabolism; Starch and sucrose metabolism; Streptomycin biosynthesis; Polyketide sugar unit biosynthesis; Acarbose and validamycin biosynthesis; Glycerophospholipid metabolism; alpha-Linolenic acid metabolism; Glyoxylate and dicarboxylate metabolism; Butanoate metabolism; Riboflavin metabolism; Pantothenate and CoA biosynthesis; Porphyrin metabolism; Terpenoid backbone biosynthesis; Carotenoid biosynthesis; Biosynthesis of various plant secondary metabolites
